Cardiolipin Biosynthesis CL(i-14:0/a-15:0/i-18:0/21:0) (SMP0418274)

Organism: Mus musculus
Category: Metabolite Pathway / Metabolic

Description
Cardiolipin (CL) is an important component of the inner mitochondrial membrane where it constitutes about 20% of the total lipid composition. It is essential for the optimal function of numerous enzymes that are involved in mitochondrial energy metabolism (Wikipedia). Cardiolipin biosynthesis occurs mainly in the mitochondria, but there also exists an alternative synthesis route for CDP-diacylglycerol that takes place in the endoplasmic reticulum. This second route may supplement this pathway. All membrane-localized enzymes are coloured dark green in the image. First, dihydroxyacetone phosphate (or glycerone phosphate) from glycolysis is used by the cytosolic enzyme glycerol-3-phosphate dehydrogenase [NAD(+)] to synthesize sn-glycerol 3-phosphate. Second, the mitochondrial outer membrane enzyme glycerol-3-phosphate acyltransferase esterifies an acyl-group to the sn-1 position of sn-glycerol 3-phosphate to form 1-acyl-sn-glycerol 3-phosphate (lysophosphatidic acid or LPA). Third, the enzyme 1-acyl-sn-glycerol-3-phosphate acyltransferase converts LPA into phosphatidic acid (PA or 1,2-diacyl-sn-glycerol 3-phosphate) by esterifying an acyl-group to the sn-2 position of the glycerol backbone. PA is then transferred to the inner mitochondrial membrane to continue cardiolipin synthesis. Fourth, magnesium-dependent phosphatidate cytidylyltransferase catalyzes the conversion of PA into CDP-diacylglycerol. Fifth, CDP-diacylglycerol--glycerol-3-phosphate 3-phosphatidyltransferase synthesizes phosphatidylglycerophosphate (PGP). Sixth, phosphatidylglycerophosphatase and protein-tyrosine phosphatase dephosphorylates PGP to form phosphatidylglycerol (PG). Last, cardiolipin synthase catalyzes the synthesis of cardiolipin by transferring a phosphatidyl group from a second CDP-diacylglycerol to PG. It requires a divalent metal cation cofactor.

Reactions among these elements
1. Dihydroxyacetone phosphate + NADH => Glycerol 3-phosphate + NAD; catalyst: Glycerol-3-phosphate dehydrogenase [NAD(+)], cytoplasmic (Gpd1)
2. Isotetradecanoyl-CoA + Glycerol 3-phosphate => Coenzyme A + LysoPA(i-14:0/0:0); catalyst: Glycerol-3-phosphate acyltransferase
3. LysoPA(i-14:0/0:0) + Anteisopentadecanoyl-CoA => PA(i-14:0/a-15:0) + Coenzyme A; catalyst: 1-Acyl-sn-glycerol-3-phosphate acyltransferase epsilon
4. Cytidine triphosphate + PA(i-14:0/a-15:0) => Pyrophosphate + CDP-DG(i-14:0/a-15:0); catalyst: Phosphatidate cytidylyltransferase 2
5. CDP-DG(i-14:0/a-15:0) + Glycerol 3-phosphate => PGP(i-14:0/a-15:0) + Cytidine monophosphate; catalyst: CDP-diacylglycerol--glycerol-3-phosphate 3-phosphatidyltransferase, mitochondrial

Proteins
Glycerol-3-phosphate dehydrogenase [NAD(+)], cytoplasmic (Gpd1, P13707); Glycerol-3-phosphate dehydrogenase [NAD(+)], cytoplasmic (Gpd1, Q5DTS5); 1-Acyl-sn-glycerol-3-phosphate acyltransferase epsilon (Agpat5, Q9D1E8); 1-acyl-sn-glycerol-3-phosphate acyltransferase epsilon (Agpat5, Q8CGN6); Phosphatidate cytidylyltransferase 2 (Cds2, Q99L43); Phosphatidate cytidylyltransferase 2 (Cds2, Q6NSU1); CDP-diacylglycerol--glycerol-3-phosphate 3-phosphatidyltransferase, mitochondrial (Pgs1, Q8BHF7); CDP-diacylglycerol--glycerol-3-phosphate 3-phosphatidyltransferase, mitochondrial (Pgs1, Q8R4R7); Phosphatidylglycerophosphatase and protein-tyrosine phosphatase 1 (Ptpmt1, Q66GT5); Phosphatidylglycerophosphatase and protein-tyrosine phosphatase 1 (Ptpmt1, Q9D622); Glycerol-3-phosphate acyltransferase; Cardiolipin synthase

Genes in the diagram
Gpam, Crls1

Metabolites
Anteisopentadecanoyl-CoA; CDP-DG(i-14:0/a-15:0); Coenzyme A; Cytidine monophosphate; Cytidine triphosphate; Dihydroxyacetone phosphate; Glycerol 3-phosphate; Hydrogen Ion; Isotetradecanoyl-CoA; LysoPA(i-14:0/0:0); NAD; NADH; PA(i-14:0/a-15:0); PG(16:0/16:0); PGP(i-14:0/a-15:0); Phosphate; Pyrophosphate; Water

References
PMID 3027100, PMID 3755721, PMID 3015943, PMID 1721057, PMID 16682971, PMID 16141072